Path2Models BMID000000140322: Novobiocin biosynthesis
Organism: Salmonella enteritidis PT4 (strain P125109)
2 reactions and 5 genes.
The model assigns no subsystems; reactions are grouped by the KEGG pathway of their KEGG reaction, so a group may be only a fragment of its pathway. Arrows are two-way because the pipeline did not curate directions.

- 2-oxoglutarate + L-tyrosine zwitterion <=> 3-(4-hydroxyphenyl)pyruvate + L-glutamate in the intracellular. L-tyrosine:2-oxoglutarate aminotransferase (EC 2.6.1.1, 2.6.1.5, 2.6.1.57, 2.6.1.9), encoded by SEN0902 or SEN2072 or SEN4017. KEGG R00734.
- prephenate + NAD(+) <=> NADH(2-) + CO(2) + 3-(4-hydroxyphenyl)pyruvate in the intracellular. Prephenate:NAD+ oxidoreductase(decarboxylating) (EC 1.3.1.12, 1.3.1.43, 1.3.1.52), encoded by SEN2590 or MetaCyc_GH9O_3372_MONOMER. KEGG R01728.

Genes: SEN0902, SEN2072, SEN4017, SEN2590, MetaCyc_GH9O_3372_MONOMER